RNA degradation - Chlamydia trachomatis RC-F(s)/342
KEGG pathway ctfs03018
Organism: Chlamydia trachomatis RC-F(s)/342 (Prokaryotes > Bacteria > Chlamydiota > Chlamydia)
Projected from a reference pathway through KEGG orthologs, so not all of it need apply to this organism.
Class: Genetic Information Processing > Folding, sorting and degradation

Genes
  eno (CTRC342_03135): phosphopyruvate hydratase [K01689; EC 4.2.1.11]
  CTRC342_04700: polynucleotide phosphorylase/polyadenylase [K00962; EC 2.7.7.8]
  CTRC342_02100: exoribonuclease II [K12573; EC 3.1.13.1]
  rho (CTRC342_02630): transcription termination factor Rho [K03628]
  CTRC342_01090: diphosphate--fructose-6-phosphate 1-phosphotransferase [K00850; EC 2.7.1.11]
  dnaK (CTRC342_02095): molecular chaperone DnaK [K04043]
  groEL (CTRC342_00580): chaperonin GroEL [K04077; EC 5.6.1.7]
  CTRC342_02165: polyA polymerase [K00970; EC 2.7.7.19]
  CTRC342_03785: polyA polymerase [K00974; EC 2.7.7.72, 3.1.3.-, 3.1.4.-]
